One subsystem of Flavobacterium_sp._MED217_SEED_model (yw595/SEED), a genome-scale metabolic model of Leeuwenhoekiella blandensis MED217: 5 reactions and 8 genes.
The model file names no subsystems; reactions are grouped by the subsystem or pathway that their identifiers have in BiGG, VMH, KEGG or MetaCyc, so a group may be only a fragment of its pathway.

1. dTTP:alpha-D-glucose-1-phosphate thymidylyltransferase, EC 2.7.7.33
   Glucose-1-phosphate + TTP ⇌ PPi + dTDPglucose  (cytosol)
   Genes: (peg.432) or (peg.2677) or (peg.1305)

2. dTDPglucose 4,6-hydro-lyase, EC 4.2.1.46
   dTDPglucose → H2O + dTDP-4-oxo-6-deoxy-D-glucose  (cytosol)
   Genes: (peg.422) or (peg.434)

3. dTDP-4-dehydro-6-deoxy-D-glucose 3,5-epimerase, EC 5.1.3.13
   dTDP-4-oxo-6-deoxy-D-glucose ⇌ dTDP-4-oxo-L-rhamnose  (cytosol)
   Genes: peg.431

4. dTDP-6-deoxy-L-mannose:NADP+ 4-oxidoreductase, EC 1.1.1.133
   NADP + dTDP-rhamnose ⇌ NADPH + H+ + dTDP-4-oxo-L-rhamnose  (cytosol)
   Genes: peg.433

5. ATP:D-glucose 6-phosphotransferase, EC 2.7.1.2
   ATP + D-Glucose ⇌ ADP + D-glucose-6-phosphate  (cytosol)
   Genes: peg.349

Genes: peg.432, peg.2677, peg.1305, peg.431, peg.349, peg.422, peg.434, peg.433

Subsystem: Streptomycin biosynthesis